One subsystem of Sporosarcina_sp_MAG_02_testmultiplegenomes (TheMEMOLab/SalmonMicrobialGenomeAtlas_SMGA), a genome-scale metabolic model of an organism or community that the file does not name: 3 reactions and 3 genes.

1. biotin-[acetyl-CoA-carboxylase] ligase, irreversible
   Biotinyl-5-AMP + Diphosphate -> ATP + Biotin + H+  (cytosol)
   Genes: Sporosarcina_sp._MAG_02__testmultiplegenomes.RAST.CDS.1905

2. Holocarboxylase Synthestase (Biotin Protein Ligase)
   Apocarboxylase (Lys residue) + Biotinyl-5-AMP -> AMP + Holocarboxylase (biotin covalent bound to Lys residue of apoC) + H+  (cytosol)
   Genes: Sporosarcina_sp._MAG_02__testmultiplegenomes.RAST.CDS.1905

3. biotin-carboxyl-carrier-protein:carbon-dioxide ligase (ADP-forming)
   Holocarboxylase (biotin covalent bound to Lys residue of apoC) + ATP + Bicarbonate -> ADP + Carboxybiotin-carboxyl-carrier protein + H+ + phosphate  (cytosol)
   Genes: Sporosarcina_sp._MAG_02__testmultiplegenomes.RAST.CDS.2442 and Sporosarcina_sp._MAG_02__testmultiplegenomes.RAST.CDS.1905 and Sporosarcina_sp._MAG_02__testmultiplegenomes.RAST.CDS.2443

Subsystem: Biotin metabolism